One subsystem of SRR9206366.asm1 (Gibbons-Lab/2021_microbiome_course_data), a genome-scale metabolic model of an organism or community that the file does not name: 6 reactions and 4 genes.
The model file names no subsystems; reactions are grouped by the subsystem or pathway that their identifiers have in BiGG, VMH, KEGG or MetaCyc, so a group may be only a fragment of its pathway.

1. A6PAG
   ATP + D-Galactose -> ADP + D-Galactose 6-phosphate + H+  (cytosol)

2. CD6P
   CTP + D-Fructose 6-phosphate -> CDP + D-Fructose 1,6-bisphosphate + H+  (cytosol)
   Genes: k141_1_108

3. D Fructose 1 phosphate D glyceraldehyde 3 phosphate lyase, EC 4.1.2.13
   D-Fructose 1-phosphate <-> Dihydroxyacetone phosphate + D-Glyceraldehyde  (cytosol)
   Genes: k141_32_293

4. ID6P
   D-Fructose 6-phosphate + ITP -> D-Fructose 1,6-bisphosphate + H+ + IDP  (cytosol)
   Genes: k141_1_108

5. Mannose 1 phosphate guanylyltransferase, EC 2.7.7.13
   GTP + H+ + D-Mannose 1-phosphate -> GDP-D-mannose + Diphosphate  (cytosol)
   Genes: k141_19_14 or k141_51_1

6. UTP:D-fructose-6-phosphate 1-phosphotransferase EC:2.7.1.11
   D-Fructose 6-phosphate + UTP -> D-Fructose 1,6-bisphosphate + H+ + UDP  (cytosol)
   Genes: k141_1_108

Subsystem: Fructose and mannose metabolism